Glycolysis / Gluconeogenesis in an organism or community that the file does not name
Subsystem of SRR9222209.asm1 (Gibbons-Lab/2021_microbiome_course_data), a genome-scale metabolic model of an organism or community that the file does not name. It holds 31 reactions and 40 genes.
The model file names no subsystems; reactions are grouped by the subsystem or pathway that their identifiers have in BiGG, VMH, KEGG or MetaCyc, so a group may be only a fragment of its pathway.

1. 6-phospho-beta-glucosidase (6PHBG), EC 3.2.1.86
   H2O + Salicin 6-phosphate <-> 2-(Hydroxymethyl)phenol + D-Glucose 6-phosphate  (cytosol)
   Genes: k141_119_55
   MetaNetX MNXR95104

2. Glucose-6-phosphate phosphatase (G6PP), EC 3.1.3.58, 3.1.3.9
   D-Glucose 6-phosphate + H2O -> D-Glucose + Phosphate  (cytosol)
   Genes: k141_92_192
   Rhea 16689, 16690; KEGG R00303; MetaNetX MNXR99912

3. Aldose 1-epimerase (glucose) (GALM1)
   D-Glucose (glc__bD_c) <-> D-Glucose (glc__D_c)  (cytosol)
   Genes: k141_87_24
   MetaNetX MNXR138465

4. Hexokinase (D-glucose:ATP) (HEX1), EC 2.7.1.1, 2.7.1.2
   ATP + D-Glucose -> ADP + D-Glucose 6-phosphate + H+  (cytosol)
   Genes: k141_131_31 or k141_132_13 or k141_44_17
   Rhea 17825, 17826; KEGG R00299; MetaNetX MNXR100612

5. Glucose-6-phosphate isomerase (PGI), EC 5.3.1.9
   D-Glucose 6-phosphate <-> D-Fructose 6-phosphate  (cytosol)
   Genes: k141_116_20
   MetaNetX MNXR102535

6. Fructose 6-phosphate aldolase (F6PA), EC 4.1.2
   D-Fructose 6-phosphate <-> Dihydroxyacetone + Glyceraldehyde 3-phosphate  (cytosol)
   Genes: k141_116_2
   Rhea 28002, 28003; MetaNetX MNXR99075

7. Fructose-bisphosphate aldolase (FBA), EC 4.1.2.13
   D-Fructose 1,6-bisphosphate <-> Dihydroxyacetone phosphate + Glyceraldehyde 3-phosphate  (cytosol)
   Genes: k141_41_34 or k141_5_10
   Rhea 14729, 14730; KEGG R01068; MetaNetX MNXR99459

8. Triose-phosphate isomerase (TPI), EC 5.3.1.1
   Dihydroxyacetone phosphate <-> Glyceraldehyde 3-phosphate  (cytosol)
   Genes: k141_87_18 or k141_87_19
   Rhea 18585, 18586; KEGG R01015; MetaNetX MNXR104918

9. Glyceraldehyde-3-phosphate dehydrogenase (GAPD), EC 1.2.1.12, 1.2.1.59
   Glyceraldehyde 3-phosphate + NAD+ + Phosphate <-> 3-Phospho-D-glyceroyl phosphate + H+ + NADH  (cytosol)
   Genes: k141_119_11
   Rhea 10300, 10301; KEGG R01061; MetaNetX MNXR100040

10. Glyceraldehyde-3-phosphate dehydrogenase (NAD(P)+) (phosphorylating) (GAPDi_nadp), EC 1.2.1.13, 1.2.1.59
   3-Phospho-D-glyceroyl phosphate + H+ + NADPH -> Glyceraldehyde 3-phosphate + NADP+ + Phosphate  (cytosol)
   Genes: k141_119_11
   Rhea 10296, 10297; KEGG R01063; MetaNetX MNXR100041

11. GD3P2
   Glyceraldehyde 3-phosphate + H2O + NADP+ -> 3-Phospho-D-glycerate + 2 H+ + NADPH  (cytosol)
   Genes: k141_56_28

12. Phosphoglycerate kinase (PGK), EC 2.7.2.3
   3-Phospho-D-glycerate + ATP <-> 3-Phospho-D-glyceroyl phosphate + ADP  (cytosol)
   Genes: k141_87_18
   Rhea 14801, 14802; KEGG R01512; MetaNetX MNXR102538

13. Phosphoglycerate mutase (PGM), EC 5.4.2.1, 5.4.2.11, 5.4.2.12
   D-Glycerate 2-phosphate <-> 3-Phospho-D-glycerate  (cytosol)
   Genes: k141_41_15 or k141_75_32 or k141_87_20
   Rhea 15901, 15902; KEGG R01518; MetaNetX MNXR102547

14. Glucose 6 phosphate isomerase (G6PI3), EC 5.3.1.9
   Beta D glucose 6 phosphate <-> D-Fructose 6-phosphate  (cytosol)
   Genes: k141_116_20
   KEGG R03321; MetaNetX MNXR99910

15. Phosphofructokinase (PFK), EC 2.7.1.11
   ATP + D-Fructose 6-phosphate -> ADP + D-Fructose 1,6-bisphosphate + H+  (cytosol)
   Genes: k141_109_7 or k141_131_36 or k141_17_12 or (k141_109_7 and k141_131_36)
   Rhea 16109, 16110; MetaNetX MNXR102507

16. Fructose-bisphosphatase (FBP), EC 3.1.3.11
   D-Fructose 1,6-bisphosphate + H2O -> D-Fructose 6-phosphate + Phosphate  (cytosol)
   Genes: k141_104_15 or k141_54_17
   Rhea 11064, 11065; MetaNetX MNXR99465

17. Glucose-6-phosphateisomerase,glycosome (PGI1c)
   Alpha-D-glucose 6 phosphate <-> D-Fructose 6-phosphate  (cytosol)
   Genes: k141_116_20

18. Alcohol dehydrogenase (ethanol, NADP) (ALCD2y), EC 1.1.1.1, 1.1.1.184, 1.1.1.2, 1.1.1.21, 1.1.1.71
   Ethanol + NADP+ <-> Acetaldehyde + H+ + NADPH  (cytosol)
   Genes: k141_131_180 or k141_29_31
   KEGG R00746; MetaNetX MNXR95726

19. Enolase (ENO), EC 4.2.1.11
   D-Glycerate 2-phosphate <-> H2O + Phosphoenolpyruvate  (cytosol)
   Genes: k141_131_9
   Rhea 10164, 10165; KEGG R00658; MetaNetX MNXR97932

20. Pyruvate kinase (PYK), EC 2.7.1.40
   ADP + H+ + Phosphoenolpyruvate -> ATP + Pyruvate  (cytosol)
   Genes: k141_131_221
   Rhea 18157, 18158; KEGG R00200; MetaNetX MNXR103371

21. L-lactate dehydrogenase (LDH_L), EC 1.1.1.27
   L-Lactate + NAD+ <-> H+ + NADH + Pyruvate  (cytosol)
   Genes: k141_83_44 or k141_92_64
   Rhea 23444, 23445; KEGG R00703; MetaNetX MNXR101040

22. Pyruvate dehydrogenase (PDH), EC 1.2.1.51, 1.2.4.1, 1.8.1.4, 2.3.1.12
   CoA + NAD+ + Pyruvate -> Acetyl-CoA + CO2 + NADH  (cytosol)
   Genes: k141_119_4 or k141_120_8 or k141_73_4
   Rhea 28042, 28043; KEGG R00209; MetaNetX MNXR102425

23. Pyruvate-ferredoxin oxidoreductase (POR_syn), EC 1.2.7.1, 1.2.7.11
   CoA + 2 Oxidized ferredoxin + Pyruvate -> Acetyl-CoA + CO2 + 2 Reduced ferredoxin + H+  (cytosol)
   Genes: k141_92_201
   KEGG R01196; MetaNetX MNXR103066

24. Phosphoenolpyruvate synthase (PPS), EC 2.7.9.2
   ATP + H2O + Pyruvate -> AMP + 2 H+ + Phosphoenolpyruvate + Phosphate  (cytosol)
   Genes: k141_59_12 or k141_93_16
   Rhea 11364, 11365; KEGG R00199; MetaNetX MNXR103140

25. Glucose-1-phosphatase (G1PP), EC 3.1.3.10
   D-Glucose 1-phosphate + H2O -> D-Glucose + Phosphate  (cytosol)
   Genes: k141_104_15 or k141_92_192
   Rhea 19933, 19934; KEGG R00304; MetaNetX MNXR99844

26. Glucose-1-phosphate adenylyltransferase (GLGC), EC 2.7.7.27
   ATP + D-Glucose 1-phosphate + H+ -> ADPglucose + Diphosphate  (cytosol)
   Genes: k141_119_35 or k141_119_36 or k141_53_35 or (k141_119_35 and k141_119_36)
   Rhea 12120, 12121; KEGG R00948; MetaNetX MNXR100243

27. Glucokinase/hexokinase (glc-A) (GLUKA_1)
   ATP + Alpha D-glucose -> ADP + Alpha-D-glucose 6 phosphate + H+  (cytosol)
   Genes: k141_131_31

28. Phosphoglucomutase (PGCM), EC 5.4.2.2, 5.4.2.5
   D-Glucose 1-phosphate <-> Alpha-D-glucose 6 phosphate  (cytosol)
   Genes: k141_38_26
   Rhea 23536, 23537; KEGG R00959; MetaNetX MNXR102528

29. Phosphoenolpyruvate carboxykinase (GTP) (PEPCK_re), EC 4.1.1.32
   GTP + Oxaloacetate -> CO2 + GDP + Phosphoenolpyruvate  (cytosol)
   Genes: k141_127_34
   Rhea 10388, 10389; KEGG R00431; MetaNetX MNXR102487

30. 1,4-alpha-glucan branching enzyme (glycogen -> bglycogen) (GLBRAN2), EC 2.4.1.18
   Glycogen C6H10O5 -> Branching glycogen  (cytosol)
   Genes: k141_119_37
   MetaNetX MNXR100155

31. Glycogen debranching enzyme (bglycogen -> glycogen) (GLDBRAN2), EC 2.4.1.18
   Branching glycogen -> Glycogen C6H10O5  (cytosol)
   MetaNetX MNXR100155